AGORA2 Escherichia coli P0299438 8: Citric acid cycle
Organism: Escherichia coli P0299438 8
25 reactions and 33 genes.

1. aconitase (half-reaction A, Citrate hydro-lyase) (ACONTa), EC 4.2.1.3
   Citrate <=> cis-Aconitate + Water  (cytosol)
   Genes: ECP02994388_RS01775 or (ECP02994388_RS08450 and ECP02994388_RS08450)
   MetaNetX MNXR443

2. aconitase (half-reaction B, Isocitrate hydro-lyase) (ACONTb), EC 4.2.1.3
   cis-Aconitate + Water <=> Isocitrate  (cytosol)
   Genes: ECP02994388_RS01775 or (ECP02994388_RS08450 and ECP02994388_RS08450)
   MetaNetX MNXR30609

3. isocitrate dehydrogenase NAD irreversible (ICDHxi)
   Isocitrate + Nicotinamide adenine dinucleotide => 2-Oxoglutarate + Carbon dioxide + Nicotinamide adenine dinucleotide - reduced  (cytosol)

4. 2-oxoglutarate dehydrogenase (r0163c), EC 1.2.4.2
   2-Oxoglutarate + proton + Thiamine diphosphate => 3-Carboxy-1-hydroxypropyl-ThPP + Carbon dioxide  (cytosol)
   Genes: 1116043.3.321_13.peg or 1116043.3.937_11.peg or 1116043.3.938_12.peg
   MetaNetX MNXR70375

5. 3-Carboxy-1-hydroxypropyl-ThPP:lipoamide (3CARLPDH), EC 1.2.4.2
   3-Carboxy-1-hydroxypropyl-ThPP + lipoamide <=> S-Succinyldihydrolipoamide + Thiamine diphosphate  (cytosol)
   Genes: 1116043.3.321_13.peg or 1116043.3.937_11.peg or 1116043.3.938_12.peg
   MetaNetX MNXR79613

6. Isocitrate Dehydrogenase (NADP) (ICDHy), EC 1.1.1.42
   Isocitrate + Nicotinamide adenine dinucleotide phosphate => 2-Oxoglutarate + Carbon dioxide + Nicotinamide adenine dinucleotide phosphate - reduced  (cytosol)
   Genes: 1116043.3.1477_7.peg

7. Isocitrate lyase (ICL), EC 4.1.3.1
   Isocitrate => glyoxylate + Succinate  (cytosol)
   Genes: 1116043.3.4708_41.peg
   MetaNetX MNXR31733

8. succinate dehydrogenase (SUCD1i)
   Flavin adenine dinucleotide oxidized + Succinate => Flavin adenine dinucleotide reduced + Fumarate  (cytosol)

9. fumarate reductase (FRD2), EC 1.3.99.1
   Fumarate + Menaquinol 8 => Menaquinone 8 + Succinate  (cytosol)
   Genes: 1116043.3.2124_24.peg or 1116043.3.2125_26.peg or 1116043.3.935_22.peg
   MetaNetX MNXR26704

10. Malate dehydrogenase (menaquinone 8 as acceptor) (MDH3), EC 1.1.5.4
   L-malate + Menaquinone 8 => Menaquinol 8 + Oxaloacetate  (cytosol)
   Genes: 1116043.3.2675_40.peg
   MetaNetX MNXR26688

11. Malate Dehydrogenase (MDH), EC 1.1.1.299, 1.1.1.37
   L-malate + Nicotinamide adenine dinucleotide <=> proton + Nicotinamide adenine dinucleotide - reduced + Oxaloacetate  (cytosol)
   Genes: 1116043.3.1083_38.peg or 1116043.3.3812_38.peg
   Rhea 21435; KEGG R00342; MetaNetX MNXR101439

12. Oxaloacetate synthase, reversible (OAASr), EC 2.3.3.1, 2.3.3.3, 4.1.3.7
   Citrate + Coenzyme A + proton <=> Acetyl-CoA + Water + Oxaloacetate  (cytosol)
   Genes: 1116043.3.931.peg
   MetaNetX MNXR1298

13. phosphoenolpyruvate carboxykinase (PPCK), EC 4.1.1.49
   ATP + Oxaloacetate => ADP + Carbon dioxide + Phosphoenolpyruvate  (cytosol)

14. succinate dehydrogenase (irreversible) (menaquinone8) (SUCDimq)
   Menaquinone 8 + Succinate => Fumarate + Menaquinol 8  (cytosol)
   Genes: 1116043.3.933_29.peg or 1116043.3.934_33.peg

15. fumarate reductase (FRD3), EC 1.3.99.1
   2-Demethylmenaquinol 8 + Fumarate => 2-Demethylmenaquinone 8 + Succinate  (cytosol)
   Genes: 1116043.3.2124_24.peg or 1116043.3.2125_26.peg or 1116043.3.935_22.peg
   MetaNetX MNXR69006

16. succinate dehydrogenase (irreversible) (SUCDi), EC 1.3.5.2
   Ubiquinone-8 + Succinate => Fumarate + Ubiquinol-8  (cytosol)
   Genes: 1116043.3.933_29.peg or 1116043.3.934_33.peg
   MetaNetX MNXR69008

17. fumarate reductase (FRD7), EC 1.3.99.1
   Fumarate + Ubiquinol-8 => Ubiquinone-8 + Succinate  (cytosol)

18. succinyl-CoA synthetase (ADP-forming) (SUCOAS), EC 6.2.1.5
   ATP + Coenzyme A + Succinate <=> ADP + hydrogenphosphate + Succinyl-CoA  (cytosol)
   Genes: 1116043.3.939_21.peg or 1116043.3.940_20.peg
   MetaNetX MNXR4958

19. succinyl-CoA:enzyme N6-(dihydrolipoyl)lysine S-succinyltransferase, irreversible (r0556ci)
   dihydrolipoamide + Succinyl-CoA => S-Succinyldihydrolipoamide + Coenzyme A  (cytosol)
   Genes: 1116043.3.321_13.peg or 1116043.3.937_11.peg or 1116043.3.938_12.peg

20. Fumarase (FUM), EC 4.2.1.2
   Fumarate + Water <=> L-malate  (cytosol)
   Genes: 1116043.3.1878_36.peg or 1116043.3.1879_34.peg or 1116043.3.2139_36.peg or 1116043.3.4834_35.peg
   Rhea 12463; KEGG R01082; MetaNetX MNXR99705

21. (S)-Malate:FAD oxidoreductase, irreversible (MALFADOi)
   Flavin adenine dinucleotide oxidized + L-malate => Flavin adenine dinucleotide reduced + Oxaloacetate  (cytosol)
   Genes: ECP02994388_RS13850

22. Malate dehydrogenase (ubiquinone 8 as acceptor) (MDH2), EC 1.1.5.4
   L-malate + Ubiquinone-8 => Oxaloacetate + Ubiquinol-8  (cytosol)
   Genes: 1116043.3.2675_40.peg
   MetaNetX MNXR69427

23. malic enzyme (NAD) (ME1), EC 1.1.1.38
   L-malate + Nicotinamide adenine dinucleotide => Carbon dioxide + Nicotinamide adenine dinucleotide - reduced + Pyruvate  (cytosol)
   Genes: ECP02994388_RS21030
   MetaNetX MNXR3470

24. Citrate Lyase (CITL), EC 4.1.3.6
   Citrate => Acetate + Oxaloacetate  (cytosol)
   Genes: ECP02994388_RS04340 or ECP02994388_RS04335 or ECP02994388_RS04345
   Rhea 10763; KEGG R00362; MetaNetX MNXR96731

25. succinate dehyrdogenase (SUCD4), EC 1.3.99.1
   Flavin adenine dinucleotide reduced + Ubiquinone-8 <=> Flavin adenine dinucleotide oxidized + Ubiquinol-8  (cytosol)
   Genes: ((ECP02994388_RS04870 or ECP02994388_RS11060) and (ECP02994388_RS11065 or ECP02994388_RS04875)) or ECP02994388_RS04860 or ECP02994388_RS04865
   MetaNetX MNXR84240

Genes: 1116043.3.321_13.peg, 1116043.3.937_11.peg, 1116043.3.938_12.peg, ECP02994388_RS01775, ECP02994388_RS08450, ECP02994388_RS04340, ECP02994388_RS04335, ECP02994388_RS04345, 1116043.3.2124_24.peg, 1116043.3.2125_26.peg, 1116043.3.935_22.peg, 1116043.3.1878_36.peg, 1116043.3.1879_34.peg, 1116043.3.2139_36.peg, 1116043.3.4834_35.peg, 1116043.3.1477_7.peg, 1116043.3.4708_41.peg, ECP02994388_RS13850, 1116043.3.1083_38.peg, 1116043.3.3812_38.peg, 1116043.3.2675_40.peg, ECP02994388_RS21030, 1116043.3.931.peg, ECP02994388_RS04870, ECP02994388_RS11060, ECP02994388_RS11065, ECP02994388_RS04875, ECP02994388_RS04860, ECP02994388_RS04865, 1116043.3.933_29.peg, 1116043.3.934_33.peg, 1116043.3.939_21.peg, 1116043.3.940_20.peg